One subsystem of 1581119.0 (lanl/friendlyNets), a genome-scale metabolic model of Corynebacterium sp. HMSC05H05: 9 reactions and 7 genes.
The model file names no subsystems; reactions are grouped by the subsystem or pathway that their identifiers have in BiGG, VMH, KEGG or MetaCyc, so a group may be only a fragment of its pathway.

1. 5-methyltetrahydrofolate:NADP+ oxidoreductase, EC 1.5.1.20
   5-Methyltetrahydrofolate + NADP <=> 5-10-Methylenetetrahydrofolate + NADPH + H+  (cytosol)
   Genes: WP_070475514.1

2. 5,10-methylenetetrahydrofolate:NADP+ oxidoreductase, EC 1.5.1.5
   NADP + 5-10-Methylenetetrahydrofolate <=> 5-10-Methenyltetrahydrofolate + NADPH  (cytosol)
   Genes: WP_070475962.1

3. 5,10-Methenyltetrahydrofolate 5-hydrolase(decyclizing), EC 3.5.4.9
   H2O + 5-10-Methenyltetrahydrofolate <=> H+ + 10-Formyltetrahydrofolate  (cytosol)
   Genes: WP_070475962.1

4. rxn03005, EC 2.1.2.2
   N-Formyl-GAR + 2 H+ + Tetrahydrofolate <=> GAR + H2O + 5-10-Methenyltetrahydrofolate  (cytosol)
   Genes: WP_070472896.1

5. S-Aminomethyldihydrolipoylprotein:(6S)-tetrahydrofolate aminomethyltransferase (ammonia-forming), EC 2.1.2.10
   H2O + 5-10-Methenyltetrahydrofolate <=> H+ + 5-Formyltetrahydrofolate  (cytosol)
   Genes: WP_246815175.1

6. 5-Formyltetrahydrofolate cyclo-ligase (ADP-forming), EC 6.3.3.2
   5-Formyltetrahydrofolate + ATP => ADP + Phosphate + 5-10-Methenyltetrahydrofolate  (cytosol)
   Genes: WP_070472849.1

7. Formate:tetrahydrofolate ligase (ADP-forming), EC 6.3.4.3
   ATP + Formate + Tetrahydrofolate => ADP + Phosphate + 10-Formyltetrahydrofolate  (cytosol)
   Genes: WP_070473888.1

8. 5,6,7,8-Tetrahydrofolate:NADP+ oxidoreductase, EC 1.5.1.3
   NADP + Tetrahydrofolate <=> NADPH + H+ + Dihydrofolate  (cytosol)
   Genes: WP_070472943.1

9. Dihydrofolate:NADP+ oxidoreductase, EC 1.5.1.3
   Dihydrofolate + NADP <=> Folate + NADPH + H+  (cytosol)
   Genes: WP_070472943.1

Subsystem: One carbon pool by folate